One subsystem of SRR9275076.asm1 (Gibbons-Lab/2021_microbiome_course_data), a genome-scale metabolic model of an organism or community that the file does not name: 3 reactions and 4 genes.
The model file names no subsystems; reactions are grouped by the subsystem or pathway that their identifiers have in BiGG, VMH, KEGG or MetaCyc, so a group may be only a fragment of its pathway.

- ATP + Glycine + 5-Phospho-beta-D-ribosylamine ⇌ ADP + N1-(5-Phospho-D-ribosyl)glycinamide + H+ + Phosphate in the cytosol. Phosphoribosylamine---glycine ligase (EC 6.3.4.13), encoded by k141_37_552. KEGG R04144; MetaNetX MNXR103139.
- ATP + 2-(Formamido)-N1-(5-phospho-D-ribosyl)acetamidine → ADP + 5-amino-1-(5-phospho-D-ribosyl)imidazole + Phosphate + H+ in the cytosol. Phosphoribosylformylglycinamidine cyclo-ligase (EC 6.3.3.1), encoded by k141_37_553. Rhea 23032, 23033; MetaNetX MNXR138720.
- 5-amino-1-(5-phospho-D-ribosyl)imidazole + ATP + CO2 + H2O → 5-amino-1-(5-phospho-D-ribosyl)imidazole-4-carboxylate + ADP + 2 H+ + Phosphate in the cytosol. Phosphoribosylaminoimidazole carboxylase  ATP dependent, encoded by k141_37_548 and k141_37_549. MetaNetX MNXR95643.

Subsystem: Purine metabolism (De novo)